Mada106 (Talon-Jost/SynCom): Rubisco shunt
Organism: an organism or community that the file does not name
25 reactions and 6 genes.

1. 2-phospho-D-glycerate hydro-lyase (phosphoenolpyruvate-forming), EC 4.2.1.11
   2-Phospho-D-glycerate ⇌ H2O + Phosphoenolpyruvate  (cytosol)
   Genes: gnl_DSMZ_unitig_0_quiver_consensus_2516862_2515591
   KEGG R00658; MetaNetX MNXR97932

2. ATP:pyruvate 2-O-phosphotransferase, EC 2.7.1.40
   H+ + ADP + Phosphoenolpyruvate → Pyruvate + ATP  (cytosol)
   Genes: gnl_DSMZ_unitig_0_quiver_consensus_1746098_1744692
   KEGG R00200; MetaNetX MNXR103371

3. GTP:pyruvate 2-O-phosphotransferase, EC 2.7.1.40
   H+ + Phosphoenolpyruvate + GDP → Pyruvate + GTP  (cytosol)
   Genes: gnl_DSMZ_unitig_0_quiver_consensus_1746098_1744692
   KEGG R00430; MetaNetX MNXR100460

4. CTP:pyruvate 2-O-phosphotransferase, EC 2.7.1.40
   H+ + Phosphoenolpyruvate + CDP → Pyruvate + CTP  (cytosol)
   Genes: gnl_DSMZ_unitig_0_quiver_consensus_1746098_1744692
   KEGG R00572; MetaNetX MNXR103373

5. UTP:pyruvate 2-O-phosphotransferase, EC 2.7.1.40
   H+ + UDP + Phosphoenolpyruvate → Pyruvate + UTP  (cytosol)
   Genes: gnl_DSMZ_unitig_0_quiver_consensus_1746098_1744692
   KEGG R00659; MetaNetX MNXR103372

6. ITP:pyruvate 2-O-phosphotransferase, EC 2.7.1.40
   H+ + Phosphoenolpyruvate + IDP → Pyruvate + ITP  (cytosol)
   Genes: gnl_DSMZ_unitig_0_quiver_consensus_1746098_1744692
   KEGG R00724; MetaNetX MNXR103374

7. dATP:pyruvate 2-O-phosphotransferase, EC 2.7.1.40
   H+ + Phosphoenolpyruvate + dADP → Pyruvate + dATP  (cytosol)
   Genes: gnl_DSMZ_unitig_0_quiver_consensus_1746098_1744692
   KEGG R01138; MetaNetX MNXR97145

8. dGTP:pyruvate 2-O-phosphotransferase, EC 2.7.1.40
   H+ + Phosphoenolpyruvate + dGDP → Pyruvate + dGTP  (cytosol)
   Genes: gnl_DSMZ_unitig_0_quiver_consensus_1746098_1744692
   KEGG R01858; MetaNetX MNXR95613

9. NTP:pyruvate O2-phosphotransferase, EC 2.7.1.40
   H+ + Phosphoenolpyruvate + NDP → Pyruvate + NTP  (cytosol)
   Genes: gnl_DSMZ_unitig_0_quiver_consensus_1746098_1744692
   KEGG R02320; MetaNetX MNXR107441

10. 2-Phospho-D-glycerate 2,3-phosphomutase, EC 5.4.2.11, 3.1.3.13
   2-Phospho-D-glycerate ⇌ 3-Phosphoglycerate  (cytosol)
   Genes: gnl_DSMZ_unitig_0_quiver_consensus_281732_282454
   KEGG R01518; MetaNetX MNXR102547

11. 3-Phospho-D-erythronate hydro-lyase, EC 4.2.1.11
   3-Phospho-D-erythronate ⇌ H2O + Phosphoenol-4-deoxy-3-tetrulosonate  (cytosol)
   Genes: gnl_DSMZ_unitig_0_quiver_consensus_2516862_2515591
   KEGG R04206; MetaNetX MNXR108733

12. Ribulose Phosphate 3 Epimerase, EC 5.1.3.1
   L-ribulose-5-phosphate ⇌ L-Xylulose 5-phosphate  (cytosol)
   Genes: gnl_DSMZ_unitig_0_quiver_consensus_1765137_1764565

13. D-ribose-5-phosphate aldose-ketose-isomerase, EC 5.3.1.6
   ribose-5-phosphate ⇌ D-Ribulose5-phosphate  (cytosol)
   MetaNetX MNXR106809

14. D-Ribulose-5-phosphate 3-epimerase, EC 5.1.3.1
   D-Ribulose5-phosphate ⇌ D-Xylulose5-phosphate  (cytosol)
   Genes: gnl_DSMZ_unitig_0_quiver_consensus_1765137_1764565
   KEGG R01529; MetaNetX MNXR104083

15. D-Fructose 6-phosphate:D-glyceraldehyde-3-phosphate glycolaldehyde transferase, EC 2.2.1.1
   D-fructose-6-phosphate + Glyceraldehyde3-phosphate ⇌ D-Xylulose5-phosphate + D-Erythrose4-phosphate  (cytosol)
   Genes: gnl_DSMZ_unitig_0_quiver_consensus_1672757_1674766
   KEGG R01067; MetaNetX MNXR106812

16. Sedoheptulose-7-phosphate:D-glyceraldehyde-3-phosphate glycolaldehyde transferase, EC 2.2.1.1
   Glyceraldehyde3-phosphate + Sedoheptulose7-phosphate ⇌ ribose-5-phosphate + D-Xylulose5-phosphate  (cytosol)
   Genes: gnl_DSMZ_unitig_0_quiver_consensus_1672757_1674766
   MetaNetX MNXR107105

17. sedoheptulose-7-phosphate:D-glyceraldehyde-3-phosphate glycolaldehydetransferase, EC 2.2.1.1
   ribose-5-phosphate + Aminofructose 6-phosphate ⇌ Sedoheptulose7-phosphate + Iminoerythrose 4-phosphate  (cytosol)
   Genes: gnl_DSMZ_unitig_0_quiver_consensus_1672757_1674766
   MetaNetX MNXR110376

18. sedoheptulose-7-phosphate:D-glyceraldehyde-3-phosphate glyceronetransferase, EC 2.2.1.2
   Glyceraldehyde3-phosphate + Sedoheptulose7-phosphate ⇌ D-fructose-6-phosphate + D-Erythrose4-phosphate  (cytosol)
   Genes: gnl_DSMZ_unitig_0_quiver_consensus_1674826_1675911
   KEGG R08575; MetaNetX MNXR112107

19. beta-D-Fructose 6-phosphate:D-glyceraldehyde-3-phosphate glycolaldehyde transferase, EC 2.2.1.1
   Glyceraldehyde3-phosphate + 6-O-phosphonato-beta-D-fructofuranose ⇌ D-Xylulose5-phosphate + D-Erythrose4-phosphate  (cytosol)
   Genes: gnl_DSMZ_unitig_0_quiver_consensus_1672757_1674766

20. D-xylulose-5-phosphate:thiamin diphosphate glycolaldehydetransferase, EC 2.2.1.1
   TPP + D-Xylulose5-phosphate ⇌ Glyceraldehyde3-phosphate + 2-(1,2-Dihydroxyethyl)-TPP  (cytosol)
   Genes: gnl_DSMZ_unitig_0_quiver_consensus_1672757_1674766
   KEGG R06861; MetaNetX MNXR110598

21. Sedoheptulose-7-phosphate:D-glyceraldehyde-3-phosphate glycolaldehyde transferase, EC 2.2.1.1
   Glyceraldehyde3-phosphate + Sedoheptulose7-phosphate ⇌ D-Xylulose5-phosphate + alpha-D-Ribose 5-phosphate  (cytosol)
   Genes: gnl_DSMZ_unitig_0_quiver_consensus_1672757_1674766

22. D-ribose-5-phosphate aldose-ketose-isomerase, EC 5.3.1.6
   alpha-D-Ribose 5-phosphate ⇌ D-Ribulose5-phosphate  (cytosol)

23. sedoheptulose-7-phosphate:D-glyceraldehyde-3-phosphate glycolaldehydetransferase, EC 2.2.1.1
   Aminofructose 6-phosphate + alpha-D-Ribose 5-phosphate ⇌ Sedoheptulose7-phosphate + Iminoerythrose 4-phosphate  (cytosol)
   Genes: gnl_DSMZ_unitig_0_quiver_consensus_1672757_1674766

24. D-Sedoheptulose-7-phosphate:thiamin diphosphate glycolaldehydetransferase, EC 2.2.1.1
   TPP + Sedoheptulose7-phosphate ⇌ ribose-5-phosphate + 2-(1,2-Dihydroxyethyl)-TPP  (cytosol)
   Genes: gnl_DSMZ_unitig_0_quiver_consensus_1672757_1674766
   MetaNetX MNXR110600

25. D-Sedoheptulose-7-phosphate:thiamin diphosphate glycolaldehydetransferase, EC 2.2.1.1
   TPP + Sedoheptulose7-phosphate ⇌ 2-(1,2-Dihydroxyethyl)-TPP + alpha-D-Ribose 5-phosphate  (cytosol)
   Genes: gnl_DSMZ_unitig_0_quiver_consensus_1672757_1674766

Genes: gnl_DSMZ_unitig_0_quiver_consensus_1746098_1744692, gnl_DSMZ_unitig_0_quiver_consensus_2516862_2515591, gnl_DSMZ_unitig_0_quiver_consensus_1672757_1674766, gnl_DSMZ_unitig_0_quiver_consensus_281732_282454, gnl_DSMZ_unitig_0_quiver_consensus_1765137_1764565, gnl_DSMZ_unitig_0_quiver_consensus_1674826_1675911